A KEGG organism pathway
Organism: Yersinia pestis Z176003 (Prokaryotes > Bacteria > Enterobacteria > Yersinia)
Genes are placed on KEGG's reference pathway by orthology. The organism may not use every step.

[Reaction sequence 1]
1) Pyruvate => (S)-2-Acetolactate. (S)-2-Acetolactate + CO2 <=> 2 Pyruvate (R00226, EC 2.2.1.6). Catalysed by acetolactate synthase I/II/III large subunit: YPZ3_0519, YPZ3_1578, ilvG (YPZ3_3442); acetolactate synthase I/III small subunit: ilvH (YPZ3_0520), ilvN (YPZ3_1577).
2) (S)-2-Acetolactate <=> 3-Hydroxy-3-methyl-2-oxobutanoic acid (R05071, EC 1.1.1.86). Catalysed by ketol-acid reductoisomerase: ilvC (YPZ3_3434).
3) 3-Hydroxy-3-methyl-2-oxobutanoic acid => (R)-2,3-Dihydroxy-3-methylbutanoate. (R)-2,3-Dihydroxy-3-methylbutanoate + NADP+ <=> 3-Hydroxy-3-methyl-2-oxobutanoic acid + NADPH + H+ (R04440, EC 1.1.1.86). Catalysed by ketol-acid reductoisomerase: ilvC.
* Alternative to steps 2-3: (S)-2-Acetolactate => (R)-2,3-Dihydroxy-3-methylbutanoate. (R)-2,3-Dihydroxy-3-methylbutanoate + NADP+ <=> (S)-2-Acetolactate + NADPH + H+ (R04439, EC 1.1.1.86). Catalysed by ketol-acid reductoisomerase: ilvC.
4) (R)-2,3-Dihydroxy-3-methylbutanoate => 3-Methyl-2-oxobutanoic acid. (R)-2,3-Dihydroxy-3-methylbutanoate <=> 3-Methyl-2-oxobutanoic acid + H2O (R04441, EC 4.2.1.9). Catalysed by dihydroxy-acid dehydratase: ilvD (YPZ3_3440).
5) 3-Methyl-2-oxobutanoic acid <=> L-Valine. L-Valine + 2-Oxoglutarate <=> 3-Methyl-2-oxobutanoic acid + L-Glutamate (R01214, EC 2.6.1.42). Catalysed by branched-chain amino acid aminotransferase: ilvE (YPZ3_3441).
6) New starting compound: 2-Oxobutanoate => (S)-2-Aceto-2-hydroxybutanoate. Pyruvate + 2-Oxobutanoate <=> (S)-2-Aceto-2-hydroxybutanoate + CO2 (R08648, EC 2.2.1.6). Catalysed by acetolactate synthase I/II/III large subunit: YPZ3_0519, YPZ3_1578, ilvG; acetolactate synthase I/III small subunit: ilvH, ilvN.
7) (S)-2-Aceto-2-hydroxybutanoate <=> (R)-3-Hydroxy-3-methyl-2-oxopentanoate (R05069, EC 1.1.1.86). Catalysed by ketol-acid reductoisomerase: ilvC.
8) (R)-3-Hydroxy-3-methyl-2-oxopentanoate => (R)-2,3-Dihydroxy-3-methylpentanoate. (R)-2,3-Dihydroxy-3-methylpentanoate + NADP+ <=> (R)-3-Hydroxy-3-methyl-2-oxopentanoate + NADPH + H+ (R05068, EC 1.1.1.86). Catalysed by ketol-acid reductoisomerase: ilvC.
9) (R)-2,3-Dihydroxy-3-methylpentanoate => (S)-3-Methyl-2-oxopentanoic acid. (R)-2,3-Dihydroxy-3-methylpentanoate <=> (S)-3-Methyl-2-oxopentanoic acid + H2O (R05070, EC 4.2.1.9). Catalysed by dihydroxy-acid dehydratase: ilvD.
10) (S)-3-Methyl-2-oxopentanoic acid <=> L-Isoleucine. L-Isoleucine + 2-Oxoglutarate <=> (S)-3-Methyl-2-oxopentanoic acid + L-Glutamate (R02199, EC 2.6.1.42). Catalysed by branched-chain amino acid aminotransferase: ilvE.

[Reaction sequence 2]
1) L-Aspartate => 4-Phospho-L-aspartate. ATP + L-Aspartate <=> ADP + 4-Phospho-L-aspartate (R00480, EC 2.7.2.4). Catalysed by aspartate kinase: lysC (YPZ3_3279); bifunctional aspartokinase / homoserine dehydrogenase 1: thrA (YPZ3_0446); bifunctional aspartokinase / homoserine dehydrogenase 2: metL (YPZ3_0099).
2) 4-Phospho-L-aspartate => L-Aspartate 4-semialdehyde. L-Aspartate 4-semialdehyde + Orthophosphate + NADP+ <=> 4-Phospho-L-aspartate + NADPH + H+ (R02291, EC 1.2.1.11). Catalysed by aspartate-semialdehyde dehydrogenase: asd (YPZ3_2213).
3) L-Aspartate 4-semialdehyde => (2S,4S)-4-Hydroxy-2,3,4,5-tetrahydrodipicolinate. L-Aspartate 4-semialdehyde + Pyruvate <=> (2S,4S)-4-Hydroxy-2,3,4,5-tetrahydrodipicolinate + H2O (R10147, EC 4.3.3.7). Catalysed by 4-hydroxy-tetrahydrodipicolinate synthase: dapA (YPZ3_2698).
4) (2S,4S)-4-Hydroxy-2,3,4,5-tetrahydrodipicolinate => 2,3,4,5-Tetrahydrodipicolinate. 2,3,4,5-Tetrahydrodipicolinate + NAD+ + H2O <=> (2S,4S)-4-Hydroxy-2,3,4,5-tetrahydrodipicolinate + NADH + H+ (R04198, EC 1.17.1.8). Catalysed by 4-hydroxy-tetrahydrodipicolinate reductase: dapB (YPZ3_0466). Alternatively: 2,3,4,5-Tetrahydrodipicolinate + NADP+ + H2O <=> (2S,4S)-4-Hydroxy-2,3,4,5-tetrahydrodipicolinate + NADPH + H+ (R04199, EC 1.17.1.8). Catalysed by 4-hydroxy-tetrahydrodipicolinate reductase: dapB.
5) 2,3,4,5-Tetrahydrodipicolinate => N-Succinyl-2-L-amino-6-oxoheptanedioate. Succinyl-CoA + 2,3,4,5-Tetrahydrodipicolinate + H2O <=> CoA + N-Succinyl-2-L-amino-6-oxoheptanedioate (R04365, EC 2.3.1.117). Catalysed by 2,3,4,5-tetrahydropyridine-2,6-dicarboxylate N-succinyltransferase: dapD (YPZ3_0948).
6) N-Succinyl-2-L-amino-6-oxoheptanedioate => N-Succinyl-LL-2,6-diaminoheptanedioate. N-Succinyl-LL-2,6-diaminoheptanedioate + 2-Oxoglutarate <=> N-Succinyl-2-L-amino-6-oxoheptanedioate + L-Glutamate (R04475, EC 2.6.1.17). Catalysed by acetylornithine/N-succinyldiaminopimelate aminotransferase: YPZ3_0149.
7) N-Succinyl-LL-2,6-diaminoheptanedioate => LL-2,6-Diaminoheptanedioate. N-Succinyl-LL-2,6-diaminoheptanedioate + H2O <=> Succinate + LL-2,6-Diaminoheptanedioate (R02734, EC 3.5.1.18). Catalysed by succinyl-diaminopimelate desuccinylase: dapE (YPZ3_2690).
8) LL-2,6-Diaminoheptanedioate <=> meso-2,6-Diaminoheptanedioate (R02735, EC 5.1.1.7). Catalysed by diaminopimelate epimerase: dapF (YPZ3_3400).
9) meso-2,6-Diaminoheptanedioate => L-Lysine. meso-2,6-Diaminoheptanedioate <=> L-Lysine + CO2 (R00451, EC 4.1.1.20). Catalysed by diaminopimelate decarboxylase: lysA (YPZ3_0909).

[Reaction sequence 3 (genes listed for only part of it)]
1) L-Aspartate => 4-Phospho-L-aspartate. Reaction R00480 (lysC, thrA, metL), as in step 1 of reaction sequence 2.
2) 4-Phospho-L-aspartate => L-Aspartate 4-semialdehyde. Reaction R02291 (asd), as in step 2 of reaction sequence 2.
3) L-Aspartate 4-semialdehyde => L-Homoserine. L-Homoserine + NAD+ <=> L-Aspartate 4-semialdehyde + NADH + H+ (R01773, EC 1.1.1.3). Catalysed by bifunctional aspartokinase / homoserine dehydrogenase 1: thrA; bifunctional aspartokinase / homoserine dehydrogenase 2: metL. Alternatively: L-Homoserine + NADP+ <=> L-Aspartate 4-semialdehyde + NADPH + H+ (R01775, EC 1.1.1.3). Catalysed by bifunctional aspartokinase / homoserine dehydrogenase 1: thrA; bifunctional aspartokinase / homoserine dehydrogenase 2: metL.
4) L-Homoserine => O-Succinyl-L-homoserine. Succinyl-CoA + L-Homoserine <=> CoA + O-Succinyl-L-homoserine (R01777, EC 2.3.1.46). Catalysed by homoserine O-succinyltransferase/O-acetyltransferase: metA (YPZ3_3289).
5) O-Succinyl-L-homoserine => L-Cystathionine. O-Succinyl-L-homoserine + L-Cysteine <=> L-Cystathionine + Succinate (R03260, EC 2.5.1.48). Catalysed by cystathionine gamma-synthase: YPZ3_0098.
6) From the product of step 3: L-Homoserine => O-Phospho-L-homoserine. ATP + L-Homoserine <=> ADP + O-Phospho-L-homoserine (R01771, EC 2.7.1.39). Catalysed by homoserine kinase: thrB (YPZ3_0447).
7) O-Phospho-L-homoserine => L-Cystathionine. Reaction R13363. No gene is listed for this step.
8) L-Cystathionine => L-Homocysteine. L-Cystathionine + H2O <=> L-Homocysteine + Ammonia + Pyruvate (R01286, EC 4.4.1.13). Catalysed by cysteine-S-conjugate beta-lyase: metC (YPZ3_0239), metC (YPZ3_0637); cysteine-S-conjugate beta-lyase: YPZ3_2647.
9) L-Homocysteine => L-Methionine. 5-Methyltetrahydrofolate + L-Homocysteine <=> Tetrahydrofolate + L-Methionine (R00946, EC 2.1.1.13). Catalysed by 5-methyltetrahydrofolate--homocysteine methyltransferase: metH (YPZ3_3283). Alternatively: 5-Methyltetrahydropteroyltri-L-glutamate + L-Homocysteine <=> Tetrahydropteroyltri-L-glutamate + L-Methionine (R04405, EC 2.1.1.14). Catalysed by 5-methyltetrahydropteroyltriglutamate--homocysteine methyltransferase: metE (YPZ3_3345).

[Reaction sequence 4]
1) 5-Phospho-alpha-D-ribose 1-diphosphate => 1-(5-Phospho-D-ribosyl)-ATP. 1-(5-Phospho-D-ribosyl)-ATP + Diphosphate <=> ATP + 5-Phospho-alpha-D-ribose 1-diphosphate (R01071, EC 2.4.2.17). Catalysed by ATP phosphoribosyltransferase: hisG (YPZ3_1414).
2) 1-(5-Phospho-D-ribosyl)-ATP => Phosphoribosyl-AMP. 1-(5-Phospho-D-ribosyl)-ATP + H2O <=> Phosphoribosyl-AMP + Diphosphate (R04035, EC 3.6.1.31). Catalysed by phosphoribosyl-AMP cyclohydrolase / phosphoribosyl-ATP pyrophosphohydrolase: hisI (YPZ3_1407).
3) Phosphoribosyl-AMP => 5-(5-Phospho-D-ribosylaminoformimino)-1-(5-phosphoribosyl)-imidazole-4-carboxamide. Phosphoribosyl-AMP + H2O <=> 5-(5-Phospho-D-ribosylaminoformimino)-1-(5-phosphoribosyl)-imidazole-4-carboxamide (R04037, EC 3.5.4.19). Catalysed by phosphoribosyl-AMP cyclohydrolase / phosphoribosyl-ATP pyrophosphohydrolase: hisI.
4) 5-(5-Phospho-D-ribosylaminoformimino)-1-(5-phosphoribosyl)-imidazole-4-carboxamide <=> N-(5'-Phospho-D-1'-ribulosylformimino)-5-amino-1-(5''-phospho-D-ribosyl)-4-imidazolecarboxamide (R04640, EC 5.3.1.16). Catalysed by phosphoribosylformimino-5-aminoimidazole carboxamide ribotide isomerase: hisA (YPZ3_1409).
5) N-(5'-Phospho-D-1'-ribulosylformimino)-5-amino-1-(5''-phospho-D-ribosyl)-4-imidazolecarboxamide => D-erythro-1-(Imidazol-4-yl)glycerol 3-phosphate. N-(5'-Phospho-D-1'-ribulosylformimino)-5-amino-1-(5''-phospho-D-ribosyl)-4-imidazolecarboxamide + L-Glutamine <=> D-erythro-1-(Imidazol-4-yl)glycerol 3-phosphate + 1-(5'-Phosphoribosyl)-5-amino-4-imidazolecarboxamide + L-Glutamate (R04558, EC 4.3.2.10). Catalysed by imidazole glycerol-phosphate synthase subunit HisF: hisF (YPZ3_1408); imidazole glycerol-phosphate synthase subunit HisH: hisH (YPZ3_1410).
6) D-erythro-1-(Imidazol-4-yl)glycerol 3-phosphate => 3-(Imidazol-4-yl)-2-oxopropyl phosphate. D-erythro-1-(Imidazol-4-yl)glycerol 3-phosphate <=> 3-(Imidazol-4-yl)-2-oxopropyl phosphate + H2O (R03457, EC 4.2.1.19). Catalysed by imidazoleglycerol-phosphate dehydratase / histidinol-phosphatase: hisB (YPZ3_1411).
7) 3-(Imidazol-4-yl)-2-oxopropyl phosphate => L-Histidinol phosphate. L-Histidinol phosphate + 2-Oxoglutarate <=> 3-(Imidazol-4-yl)-2-oxopropyl phosphate + L-Glutamate (R03243, EC 2.6.1.9). Catalysed by histidinol-phosphate aminotransferase: hisC (YPZ3_1412).
8) L-Histidinol phosphate => L-Histidinol. L-Histidinol phosphate + H2O <=> L-Histidinol + Orthophosphate (R03013, EC 3.1.3.15). Catalysed by imidazoleglycerol-phosphate dehydratase / histidinol-phosphatase: hisB; histidinol-phosphatase: YPZ3_1203.
9) L-Histidinol => L-Histidinal. L-Histidinol + NAD+ <=> L-Histidinal + NADH + H+ (R03012, EC 1.1.1.23). Catalysed by histidinol dehydrogenase: hisD (YPZ3_1413).
10) L-Histidinal => L-Histidine. L-Histidinal + H2O + NAD+ <=> L-Histidine + NADH + H+ (R01163, EC 1.1.1.23). Catalysed by histidinol dehydrogenase: hisD.

[Reaction sequence 5]
1) Phosphoenolpyruvate + D-Erythrose 4-phosphate => 2-Dehydro-3-deoxy-D-arabino-heptonate 7-phosphate. Phosphoenolpyruvate + D-Erythrose 4-phosphate + H2O <=> 2-Dehydro-3-deoxy-D-arabino-heptonate 7-phosphate + Orthophosphate (R01826, EC 2.5.1.54). Catalysed by 3-deoxy-7-phosphoheptulonate synthase: YPZ3_1025, aroH (YPZ3_1476), aroF (YPZ3_2891).
2) 2-Dehydro-3-deoxy-D-arabino-heptonate 7-phosphate => 3-Dehydroquinate. 2-Dehydro-3-deoxy-D-arabino-heptonate 7-phosphate <=> 3-Dehydroquinate + Orthophosphate (R03083, EC 4.2.3.4). Catalysed by 3-dehydroquinate synthase: aroB (YPZ3_0131).
3) 3-Dehydroquinate => 3-Dehydroshikimate. 3-Dehydroquinate <=> 3-Dehydroshikimate + H2O (R03084, EC 4.2.1.10). Catalysed by 3-dehydroquinate dehydratase II: aroQ (YPZ3_3144).
4) 3-Dehydroshikimate => Shikimate. Shikimate + NADP+ <=> 3-Dehydroshikimate + NADPH + H+ (R02413, EC 1.1.1.25). Catalysed by shikimate dehydrogenase: aroE (YPZ3_0211), YPZ3_2079.
5) Shikimate => Shikimate 3-phosphate. ATP + Shikimate <=> ADP + Shikimate 3-phosphate (R02412, EC 2.7.1.71). Catalysed by shikimate kinase: aroK (YPZ3_0130), aroL (YPZ3_2826).
6) Shikimate 3-phosphate => 5-O-(1-Carboxyvinyl)-3-phosphoshikimate. Phosphoenolpyruvate + Shikimate 3-phosphate <=> Orthophosphate + 5-O-(1-Carboxyvinyl)-3-phosphoshikimate (R03460, EC 2.5.1.19). Catalysed by 3-phosphoshikimate 1-carboxyvinyltransferase: aroA (YPZ3_1270).
7) 5-O-(1-Carboxyvinyl)-3-phosphoshikimate => Chorismate. 5-O-(1-Carboxyvinyl)-3-phosphoshikimate <=> Chorismate + Orthophosphate (R01714, EC 4.2.3.5). Catalysed by chorismate synthase: aroC (YPZ3_2552).

[Reaction sequence 6]
1) Chorismate => Anthranilate. Chorismate + Ammonia <=> Anthranilate + Pyruvate + H2O (R00985, EC 4.1.3.27). Catalysed by anthranilate synthase component I: trpE (YPZ3_1642); anthranilate synthase component II: trpG (YPZ3_1643). Alternatively: Chorismate + L-Glutamine <=> Anthranilate + Pyruvate + L-Glutamate (R00986, EC 4.1.3.27). Catalysed by anthranilate synthase component I: trpE; anthranilate synthase component II: trpG.
2) Anthranilate => N-(5-Phospho-D-ribosyl)anthranilate. N-(5-Phospho-D-ribosyl)anthranilate + Diphosphate <=> Anthranilate + 5-Phospho-alpha-D-ribose 1-diphosphate (R01073, EC 2.4.2.18). Catalysed by anthranilate phosphoribosyltransferase: YPZ3_1644.
3) N-(5-Phospho-D-ribosyl)anthranilate <=> 1-(2-Carboxyphenylamino)-1-deoxy-D-ribulose 5-phosphate (R03509, EC 5.3.1.24). Catalysed by indole-3-glycerol phosphate synthase / phosphoribosylanthranilate isomerase: trpC (YPZ3_1645).
4) 1-(2-Carboxyphenylamino)-1-deoxy-D-ribulose 5-phosphate => Indoleglycerol phosphate. 1-(2-Carboxyphenylamino)-1-deoxy-D-ribulose 5-phosphate <=> Indoleglycerol phosphate + CO2 + H2O (R03508, EC 4.1.1.48). Catalysed by indole-3-glycerol phosphate synthase / phosphoribosylanthranilate isomerase: trpC.
5) Indoleglycerol phosphate => L-Tryptophan. L-Serine + Indoleglycerol phosphate <=> L-Tryptophan + D-Glyceraldehyde 3-phosphate + H2O (R02722, EC 4.2.1.20). Catalysed by tryptophan synthase alpha chain: trpA (YPZ3_1647); tryptophan synthase beta chain: trpB (YPZ3_1646).

[Reaction sequence 7]
1) Glycerone phosphate <=> D-Glyceraldehyde 3-phosphate. D-Glyceraldehyde 3-phosphate <=> Glycerone phosphate (R01015, EC 5.3.1.1). Catalysed by triosephosphate isomerase (TIM): YPZ3_0078.
2) D-Glyceraldehyde 3-phosphate <=> 3-Phospho-D-glyceroyl phosphate. D-Glyceraldehyde 3-phosphate + Orthophosphate + NAD+ <=> 3-Phospho-D-glyceroyl phosphate + NADH + H+ (R01061, EC 1.2.1.12). Catalysed by glyceraldehyde 3-phosphate dehydrogenase (phosphorylating): YPZ3_1687.
3) 3-Phospho-D-glyceroyl phosphate <=> 3-Phospho-D-glycerate. ATP + 3-Phospho-D-glycerate <=> ADP + 3-Phospho-D-glyceroyl phosphate (R01512, EC 2.7.2.3). Catalysed by phosphoglycerate kinase: pgk (YPZ3_0803).
4) 3-Phospho-D-glycerate <=> 2-Phospho-D-glycerate. 2-Phospho-D-glycerate <=> 3-Phospho-D-glycerate (R01518, EC 5.4.2.11, 5.4.2.12). Catalysed by 2,3-bisphosphoglycerate-dependent phosphoglycerate mutase: gpmA (YPZ3_1028); 2,3-bisphosphoglycerate-independent phosphoglycerate mutase: YPZ3_0059; 2,3-bisphosphoglycerate-dependent phosphoglycerate mutase: gpmB (YPZ3_0442).
5) 2-Phospho-D-glycerate <=> Phosphoenolpyruvate. 2-Phospho-D-glycerate <=> Phosphoenolpyruvate + H2O (R00658, EC 4.2.1.11). Catalysed by enolase 1/2/3: eno (YPZ3_2974).
6) Phosphoenolpyruvate => Pyruvate. ATP + Pyruvate <=> ADP + Phosphoenolpyruvate (R00200, EC 2.7.1.40). Catalysed by pyruvate kinase: pykF (YPZ3_1492), pykA (YPZ3_1760).

[Reaction sequence 8]
1) L-Glutamate => N-Acetyl-L-glutamate. Acetyl-CoA + L-Glutamate <=> CoA + N-Acetyl-L-glutamate (R00259, EC 2.3.1.1). Catalysed by amino-acid N-acetyltransferase: argA (YPZ3_0930).
2) N-Acetyl-L-glutamate => N-Acetyl-L-glutamate 5-phosphate. ATP + N-Acetyl-L-glutamate <=> ADP + N-Acetyl-L-glutamate 5-phosphate (R02649, EC 2.7.2.8). Catalysed by acetylglutamate kinase: argB (YPZ3_3465).
3) N-Acetyl-L-glutamate 5-phosphate => N-Acetyl-L-glutamate 5-semialdehyde. N-Acetyl-L-glutamate 5-semialdehyde + Orthophosphate + NADP+ <=> N-Acetyl-L-glutamate 5-phosphate + NADPH + H+ (R03443, EC 1.2.1.38). Catalysed by N-acetyl-gamma-glutamyl-phosphate reductase: argC (YPZ3_3466).
4) N-Acetyl-L-glutamate 5-semialdehyde => N-Acetylornithine. N-Acetylornithine + 2-Oxoglutarate <=> N-Acetyl-L-glutamate 5-semialdehyde + L-Glutamate (R02283, EC 2.6.1.11). Catalysed by acetylornithine/N-succinyldiaminopimelate aminotransferase: YPZ3_0149.
5) N-Acetylornithine => L-Ornithine. N-Acetylornithine + H2O <=> Acetate + L-Ornithine (R00669, EC 3.5.1.16). Catalysed by acetylornithine deacetylase: YPZ3_3467.

[Reaction sequence 9]
1) D-Fructose 6-phosphate + D-Glyceraldehyde 3-phosphate <=> D-Erythrose 4-phosphate + D-Xylulose 5-phosphate (R01067, EC 2.2.1.1). Catalysed by transketolase: tktA (YPZ3_0800), YPZ3_2916, YPZ3_2917.
2) D-Erythrose 4-phosphate + D-Fructose 6-phosphate <=> Sedoheptulose 7-phosphate + D-Glyceraldehyde 3-phosphate. Sedoheptulose 7-phosphate + D-Glyceraldehyde 3-phosphate <=> D-Erythrose 4-phosphate + D-Fructose 6-phosphate (R08575, EC 2.2.1.2). Catalysed by transaldolase: talB (YPZ3_0450).
3) Sedoheptulose 7-phosphate + D-Glyceraldehyde 3-phosphate <=> D-Ribose 5-phosphate + D-Xylulose 5-phosphate (R01641, EC 2.2.1.1). Catalysed by transketolase: tktA, YPZ3_2916, YPZ3_2917.
4) D-Xylulose 5-phosphate <=> D-Ribulose 5-phosphate. D-Ribulose 5-phosphate <=> D-Xylulose 5-phosphate (R01529, EC 5.1.3.1). Catalysed by ribulose-phosphate 3-epimerase: rpe (YPZ3_0134).
5) D-Ribulose 5-phosphate <=> D-Ribose 5-phosphate. D-Ribose 5-phosphate <=> D-Ribulose 5-phosphate (R01056, EC 5.3.1.6). Catalysed by ribose 5-phosphate isomerase A: rpiA (YPZ3_0809), rpiA (YPZ3_1181); ribose 5-phosphate isomerase B: rpiB (YPZ3_2952).

[Reaction sequence 10]
1) 3-Phospho-D-glycerate <=> 3-Phosphonooxypyruvate. 3-Phospho-D-glycerate + NAD+ <=> 3-Phosphonooxypyruvate + NADH + H+ (R01513, EC 1.1.1.95). Catalysed by D-3-phosphoglycerate dehydrogenase / 2-oxoglutarate reductase: serA (YPZ3_0810), YPZ3_1177.
2) 3-Phosphonooxypyruvate <=> O-Phospho-L-serine. O-Phospho-L-serine + 2-Oxoglutarate <=> 3-Phosphonooxypyruvate + L-Glutamate (R04173, EC 2.6.1.52). Catalysed by phosphoserine aminotransferase: YPZ3_1269.
3) O-Phospho-L-serine => L-Serine. O-Phospho-L-serine + H2O <=> L-Serine + Orthophosphate (R00582, EC 3.1.3.3). Catalysed by phosphoserine phosphatase: serB (YPZ3_0429).

[Reaction sequence 11]
1) Chorismate <=> Prephenate (R01715, EC 5.4.99.5). Catalysed by chorismate mutase: YPZ3_1235; chorismate mutase / prephenate dehydratase: YPZ3_2886; chorismate mutase / prephenate dehydrogenase: tyrA (YPZ3_2890).
2) Prephenate => Phenylpyruvate. Prephenate <=> Phenylpyruvate + H2O + CO2 (R01373, EC 4.2.1.51, 4.2.1.91). Catalysed by cyclohexadienyl dehydratase: YPZ3_2943; chorismate mutase / prephenate dehydratase: YPZ3_2886.
3) Phenylpyruvate => L-Phenylalanine. L-Phenylalanine + 2-Oxoglutarate <=> Phenylpyruvate + L-Glutamate (R00694, EC 2.6.1.1, 2.6.1.57, 2.6.1.9). Catalysed by aspartate aminotransferase: aspC (YPZ3_1287); histidinol-phosphate aminotransferase: hisC; aromatic-amino-acid transaminase: tyrB (YPZ3_0277).

[Reaction sequence 12]
1) Chorismate => Prephenate. Reaction R01715 (YPZ3_1235, YPZ3_2886, tyrA), as in step 1 of reaction sequence 11.
2) Prephenate => 3-(4-Hydroxyphenyl)pyruvate. Prephenate + NAD+ <=> 3-(4-Hydroxyphenyl)pyruvate + CO2 + NADH + H+ (R01728, EC 1.3.1.12). Catalysed by chorismate mutase / prephenate dehydrogenase: tyrA.
3) 3-(4-Hydroxyphenyl)pyruvate => L-Tyrosine. L-Tyrosine + 2-Oxoglutarate <=> 3-(4-Hydroxyphenyl)pyruvate + L-Glutamate (R00734, EC 2.6.1.1, 2.6.1.57, 2.6.1.9). Catalysed by aspartate aminotransferase: aspC; histidinol-phosphate aminotransferase: hisC; aromatic-amino-acid transaminase: tyrB.

[Reaction sequence 13]
1) Oxaloacetate + Acetyl-CoA => Citrate. Citrate + CoA <=> Acetyl-CoA + H2O + Oxaloacetate (R00351, EC 2.3.3.1). Catalysed by citrate synthase: gltA (YPZ3_1006).
2) Citrate => Isocitrate. Citrate <=> cis-Aconitate + H2O (R01325, EC 4.2.1.3). Catalysed by aconitate hydratase: acnA (YPZ3_1632); aconitate hydratase 2 / 2-methylisocitrate dehydratase: acnB (YPZ3_3012). Then: Isocitrate <=> cis-Aconitate + H2O (R01900, EC 4.2.1.3). Catalysed by aconitate hydratase: acnA; aconitate hydratase 2 / 2-methylisocitrate dehydratase: acnB. Alternatively: Citrate <=> Isocitrate (R01324, EC 4.2.1.3). Catalysed by aconitate hydratase: acnA; aconitate hydratase 2 / 2-methylisocitrate dehydratase: acnB.
3) Isocitrate => 2-Oxoglutarate. Isocitrate + NADP+ <=> Oxalosuccinate + NADPH + H+ (R01899, EC 1.1.1.42). Catalysed by isocitrate dehydrogenase: icdA (YPZ3_2051). Then: Oxalosuccinate <=> 2-Oxoglutarate + CO2 (R00268, EC 1.1.1.42). Catalysed by isocitrate dehydrogenase: icdA. Alternatively: Isocitrate + NADP+ <=> 2-Oxoglutarate + CO2 + NADPH + H+ (R00267, EC 1.1.1.42). Catalysed by isocitrate dehydrogenase: icdA.

[Reaction sequence 14]
1) L-Glutamate => L-Glutamyl 5-phosphate. ATP + L-Glutamate <=> ADP + L-Glutamyl 5-phosphate (R00239, EC 2.7.2.11). Catalysed by glutamate 5-kinase: proB (YPZ3_2831).
2) L-Glutamyl 5-phosphate => L-Glutamate 5-semialdehyde. L-Glutamate 5-semialdehyde + Orthophosphate + NADP+ <=> L-Glutamyl 5-phosphate + NADPH + H+ (R03313, EC 1.2.1.41). Catalysed by glutamate-5-semialdehyde dehydrogenase: proA (YPZ3_2830).
3) L-Glutamate 5-semialdehyde => (S)-1-Pyrroline-5-carboxylate. L-Glutamate 5-semialdehyde <=> (S)-1-Pyrroline-5-carboxylate + H2O (R03314). Non-enzymatic.
4) (S)-1-Pyrroline-5-carboxylate => L-Proline. L-Proline + NADP+ <=> (S)-1-Pyrroline-5-carboxylate + NADPH + H+ (R01251, EC 1.5.1.2). Catalysed by pyrroline-5-carboxylate reductase: proC (YPZ3_0785).

[Reaction sequence 15]
1) Carbamoyl phosphate + L-Ornithine => L-Citrulline. Carbamoyl phosphate + L-Ornithine <=> Orthophosphate + L-Citrulline (R01398, EC 2.1.3.3). Catalysed by ornithine carbamoyltransferase: argI (YPZ3_3041).
2) L-Citrulline + L-Aspartate => N-(L-Arginino)succinate. ATP + L-Citrulline + L-Aspartate <=> AMP + Diphosphate + N-(L-Arginino)succinate (R01954, EC 6.3.4.5). Catalysed by argininosuccinate synthase: argG (YPZ3_1433).
3) N-(L-Arginino)succinate => L-Arginine + Fumarate. N-(L-Arginino)succinate <=> Fumarate + L-Arginine (R01086, EC 4.3.2.1). Catalysed by argininosuccinate lyase: argH (YPZ3_3464).

[Reaction sequence 16]
1) L-Serine => O-Acetyl-L-serine. L-Serine + Acetyl-CoA <=> O-Acetyl-L-serine + CoA (R00586, EC 2.3.1.30). Catalysed by serine O-acetyltransferase: cysE (YPZ3_0063).
2) O-Acetyl-L-serine + Hydrogen sulfide => L-Cysteine. O-Acetyl-L-serine + Hydrogen sulfide <=> L-Cysteine + Acetate (R00897, EC 2.5.1.47). Catalysed by cysteine synthase: cysK (YPZ3_2636), YPZ3_2769.

[Reaction sequence 17 (genes listed for only part of it)]
1) Pyruvate => (R)-2-Methylmalate. Reaction R07399. No gene is listed for this step.
2) (R)-2-Methylmalate => 2-Methylmaleate. (R)-2-Methylmalate <=> 2-Methylmaleate + H2O (R03896, EC 4.2.1.35). Catalysed by 3-isopropylmalate/(R)-2-methylmalate dehydratase large subunit: leuC (YPZ3_0513); 3-isopropylmalate/(R)-2-methylmalate dehydratase small subunit: leuD (YPZ3_0512).
3) 2-Methylmaleate => D-erythro-3-Methylmalate. 2-Methylmaleate + H2O <=> D-erythro-3-Methylmalate (R03898, EC 4.2.1.35). Catalysed by 3-isopropylmalate/(R)-2-methylmalate dehydratase large subunit: leuC; 3-isopropylmalate/(R)-2-methylmalate dehydratase small subunit: leuD.
4) D-erythro-3-Methylmalate => 2-Oxobutanoate. 2-Oxobutanoate + CO2 + NADH + H+ <=> D-erythro-3-Methylmalate + NAD+ (R00994, EC 1.1.1.85). Catalysed by 3-isopropylmalate dehydrogenase: YPZ3_0514.

[Reaction sequence 18 (genes listed for only part of it)]
1) L-Methionine => S-Adenosyl-L-methionine. Orthophosphate + Diphosphate + S-Adenosyl-L-methionine <=> ATP + L-Methionine + H2O (R00177, EC 2.5.1.6). Catalysed by S-adenosylmethionine synthetase: metK (YPZ3_0796).
2) S-Adenosyl-L-methionine => S-Adenosyl-L-homocysteine. Reaction R10404. No gene is listed for this step.
3) S-Adenosyl-L-homocysteine => S-Ribosyl-L-homocysteine. S-Adenosyl-L-homocysteine + H2O <=> S-Ribosyl-L-homocysteine + Adenine (R00194, EC 3.2.2.9). Catalysed by adenosylhomocysteine nucleosidase: mtn (YPZ3_2981).
4) S-Ribosyl-L-homocysteine => L-Homocysteine. S-Ribosyl-L-homocysteine <=> (S)-4,5-Dihydroxypentane-2,3-dione + L-Homocysteine (R01291, EC 4.4.1.21). Catalysed by S-ribosylhomocysteine lyase: luxS (YPZ3_2904).
5) L-Homocysteine => L-Cystathionine. Reaction R10305. No gene is listed for this step.
6) L-Cystathionine => L-Cysteine. Reaction R01001. No gene is listed for this step.

[Reaction sequence 19 (genes listed for only part of it)]
1) D-Ribulose 5-phosphate + Formaldehyde <=> D-arabino-Hex-3-ulose 6-phosphate. Reaction R05338. No gene is listed for this step.
2) D-arabino-Hex-3-ulose 6-phosphate <=> D-Fructose 6-phosphate. Reaction R05339. No gene is listed for this step.
3) D-Fructose 6-phosphate <=> D-Fructose 1,6-bisphosphate. ATP + D-Fructose 6-phosphate <=> ADP + D-Fructose 1,6-bisphosphate (R00756, EC 2.7.1.11). Catalysed by 6-phosphofructokinase 1: pfkA (YPZ3_0071).
4) D-Fructose 1,6-bisphosphate <=> D-Glyceraldehyde 3-phosphate. D-Fructose 1,6-bisphosphate <=> Glycerone phosphate + D-Glyceraldehyde 3-phosphate (R01068, EC 4.1.2.13). Catalysed by fructose-bisphosphate aldolase, class II: fbaA (YPZ3_0804), YPZ3_2204.

[Further reactions]
* N-Acetyl-L-citrulline => L-Citrulline. N-Acetyl-L-citrulline + H2O <=> Acetate + L-Citrulline (R09107, EC 3.5.1.16). Catalysed by acetylornithine deacetylase: YPZ3_3467.
* L-Threonine => 2-Oxobutanoate. L-Threonine <=> 2-Oxobutanoate + Ammonia (R00996, EC 4.3.1.19). Catalysed by threonine dehydratase: ilvA (YPZ3_3439), YPZ3_3508.
* O-Phospho-L-homoserine => L-Threonine. O-Phospho-L-homoserine + H2O <=> L-Threonine + Orthophosphate (R01466, EC 4.2.3.1). Catalysed by threonine synthase: thrC (YPZ3_0448).
* Prephenate => L-Arogenate. Oxaloacetate + L-Arogenate <=> L-Aspartate + Prephenate (R01731, EC 2.6.1.57). Catalysed by aromatic-amino-acid transaminase: tyrB.
* L-Arogenate => L-Phenylalanine. L-Arogenate <=> L-Phenylalanine + H2O + CO2 (R00691, EC 4.2.1.51, 4.2.1.91). Catalysed by cyclohexadienyl dehydratase: YPZ3_2943; chorismate mutase / prephenate dehydratase: YPZ3_2886.
* D-Ribose 5-phosphate => 5-Phospho-alpha-D-ribose 1-diphosphate. ATP + D-Ribose 5-phosphate <=> AMP + 5-Phospho-alpha-D-ribose 1-diphosphate (R01049, EC 2.7.6.1). Catalysed by ribose-phosphate pyrophosphokinase: prsA (YPZ3_1806).
* 3-Methyl-2-oxobutanoic acid => alpha-Isopropylmalate. alpha-Isopropylmalate + CoA <=> Acetyl-CoA + 3-Methyl-2-oxobutanoic acid + H2O (R01213, EC 2.3.3.13). Catalysed by 2-isopropylmalate synthase: leuA (YPZ3_0515).
* alpha-Isopropylmalate => (2R,3S)-3-Isopropylmalate. (2R,3S)-3-Isopropylmalate <=> alpha-Isopropylmalate (R10170, EC 4.2.1.33). Catalysed by 3-isopropylmalate/(R)-2-methylmalate dehydratase large subunit: leuC; 3-isopropylmalate/(R)-2-methylmalate dehydratase small subunit: leuD.
* (2R,3S)-3-Isopropylmalate => 4-Methyl-2-oxopentanoate. (2R,3S)-3-Isopropylmalate + NAD+ <=> 4-Methyl-2-oxopentanoate + CO2 + NADH + H+ (R10052, EC 1.1.1.85). Catalysed by 3-isopropylmalate dehydrogenase: YPZ3_0514.
* L-Aspartate <=> Oxaloacetate. L-Aspartate + 2-Oxoglutarate <=> Oxaloacetate + L-Glutamate (R00355, EC 2.6.1.1). Catalysed by aspartate aminotransferase: aspC.
* L-Aspartate => L-Asparagine. ATP + L-Aspartate + Ammonia <=> AMP + Diphosphate + L-Asparagine (R00483, EC 6.3.1.1). Catalysed by aspartate--ammonia ligase: asnA (YPZ3_0003).
* L-Aspartate => L-Asparagine. ATP + L-Aspartate + L-Glutamine + H2O <=> AMP + Diphosphate + L-Asparagine + L-Glutamate (R00578, EC 6.3.5.4). Catalysed by asparagine synthase (glutamine-hydrolysing): asnB (YPZ3_2316).
* L-Glutamate => L-Glutamine. ATP + L-Glutamate + Ammonia <=> ADP + Orthophosphate + L-Glutamine (R00253, EC 6.3.1.2). Catalysed by glutamine synthetase: glnA (YPZ3_0023).
* L-Glutamine => L-Glutamate. 2 L-Glutamate + NADP+ <=> L-Glutamine + 2-Oxoglutarate + NADPH + H+ (R00114, EC 1.4.1.13). Catalysed by glutamate synthase (NADPH) large chain: YPZ3_3211; glutamate synthase (NADPH) small chain: gltD (YPZ3_3210).
* L-Threonine <=> Glycine. L-Threonine <=> Glycine + Acetaldehyde (R00751, EC 4.1.2.48). Catalysed by threonine aldolase: ltaA (YPZ3_1239).
* Glycine <=> L-Serine. 5,10-Methylenetetrahydrofolate + Glycine + H2O <=> Tetrahydrofolate + L-Serine (R00945, EC 2.1.2.1). Catalysed by glycine hydroxymethyltransferase: glyA (YPZ3_2424).
* L-Serine => Pyruvate. L-Serine <=> Pyruvate + Ammonia (R00220, EC 4.3.1.17, 4.3.1.19). Catalysed by L-serine dehydratase: YPZ3_1947; threonine dehydratase: ilvA, YPZ3_3508.
* 2-Oxoglutarate <=> L-Glutamate. L-Alanine + 2-Oxoglutarate <=> Pyruvate + L-Glutamate (R00258, EC 2.6.1.2). Catalysed by alanine-synthesizing transaminase: aat (YPZ3_2261).
* (S)-1-Pyrroline-5-carboxylate => L-Proline. L-Proline + NAD+ <=> (S)-1-Pyrroline-5-carboxylate + NADH + H+ (R01248, EC 1.5.1.2). Catalysed by pyrroline-5-carboxylate reductase: proC.
* O-Phospho-L-serine => L-Cysteine. O-Phospho-L-serine + Hydrogen sulfide <=> L-Cysteine + Orthophosphate (R07274, EC 2.5.1.47). Catalysed by cysteine synthase: cysK, YPZ3_2769.
* O-Acetyl-L-serine => S-Sulfo-L-cysteine. O-Acetyl-L-serine + Thiosulfate <=> S-Sulfo-L-cysteine + Acetate (R03132, EC 2.5.1.144). Catalysed by S-sulfo-L-cysteine synthase (O-acetyl-L-serine-dependent): cysM (YPZ3_2652).
* L-Histidinol => L-Histidine. L-Histidinol + 2 NAD+ + H2O <=> L-Histidine + 2 NADH + 2 H+ (R01158, EC 1.1.1.23). Catalysed by histidinol dehydrogenase: hisD.
* L-Leucine <=> 4-Methyl-2-oxopentanoate. L-Leucine + 2-Oxoglutarate <=> 4-Methyl-2-oxopentanoate + L-Glutamate (R01090, EC 2.6.1.42). Catalysed by branched-chain amino acid aminotransferase: ilvE.

The pathway described above: Biosynthesis of amino acids - Yersinia pestis Z176003
KEGG pathway ypz01230
Class: Pathway map

[Modules complete in this genome]
* Valine/isoleucine biosynthesis, pyruvate => valine / 2-oxobutanoate => isoleucine (M00019)
* Serine biosynthesis, glycerate-3P => serine (M00020)
* Cysteine biosynthesis, serine => cysteine (M00021)
* Shikimate pathway, phosphoenolpyruvate + erythrose-4P => chorismate (M00022)
* Tryptophan biosynthesis, chorismate => tryptophan (M00023)
* Phenylalanine biosynthesis, chorismate => phenylpyruvate => phenylalanine (M00024)
* Tyrosine biosynthesis, chorismate => HPP => tyrosine (M00025)
* Histidine biosynthesis, PRPP => histidine (M00026)
* Ornithine biosynthesis, glutamate => ornithine (M00028)
* Citrate cycle, first carbon oxidation, oxaloacetate => 2-oxoglutarate (M00010)
* Glycolysis, core module involving three-carbon compounds (M00002)
* PRPP biosynthesis, ribose-5P => PRPP (M00005)
* Pentose phosphate pathway, non-oxidative phase, fructose-6P => ribose-5P (M00007)
* Proline biosynthesis, glutamate => proline (M00015)
* Lysine biosynthesis, succinyl-DAP pathway, aspartate => lysine (M00016)
* Methionine biosynthesis, aspartate => homoserine => methionine (M00017)
* Threonine biosynthesis, aspartate => homoserine => threonine (M00018)
* Isoleucine biosynthesis, threonine => 2-oxobutanoate => isoleucine (M00570)
* Leucine biosynthesis, 2-oxoisovalerate => 2-oxoisocaproate (M00432)
* Arginine biosynthesis, ornithine => arginine (M00844)
